One subsystem of Path2Models BMID000000140973, a genome-scale metabolic model of Allochromatium vinosum (strain ATCC 17899 / DSM 180 / NBRC 103801 / D): 36 reactions and 51 genes.
The model assigns no subsystems; reactions are grouped by the KEGG pathway of their KEGG reaction, so a group may be only a fragment of its pathway. Arrows are two-way because the pipeline did not curate directions.

1. D-fructose-1,6-bisphosphate D-glyceraldehyde-3-phosphate-lyase (glycerone-phosphate-forming), EC 4.1.2.13
   D-fructofuranose 1,6-bisphosphate(4-) <-> D-glyceraldehyde 3-phosphate + glycerone phosphate  (intracellular)
   Genes: Alvin_0312 or MetaCyc_GCJK_319_MONOMER
   KEGG R01068, R01070

2. D-glyceraldehyde-3-phosphate:NAD+ oxidoreductase (phosphorylating), EC 1.2.1.12, 1.2.1.13, 1.2.1.59
   H(+) + NADH(2-) + 3-phosphonato-D-glyceroyl phosphate(4-) <-> D-glyceraldehyde 3-phosphate + NAD(+) + phosphate  (intracellular)
   Genes: Alvin_0315 or MetaCyc_GCJK_322_MONOMER
   KEGG R01061

3. D-glyceraldehyde-3-phosphate aldose-ketose-isomerase, EC 5.3.1.1
   glycerone phosphate <-> D-glyceraldehyde 3-phosphate  (intracellular)
   Genes: Alvin_2432 or MetaCyc_GCJK_2486_MONOMER
   KEGG R01015

4. D-glyceraldehyde-3-phosphate:NADP+ oxidoreductase (phosphorylating), EC 1.2.1.13, 1.2.1.59
   H(+) + 3-phosphonato-D-glyceroyl phosphate(4-) + NADPH <-> NADP(+) + D-glyceraldehyde 3-phosphate + phosphate  (intracellular)
   Genes: Alvin_0315 or MetaCyc_GCJK_322_MONOMER
   KEGG R01063

5. D-glyceraldehyde-3-phosphate:ferredoxin oxidoreductase, EC 1.2.7.5, 1.2.7.6
   2 H(+) + 3-phospho-D-glycerate + 2 reduced ferredoxin <-> 2 oxidized ferredoxin + H2O + D-glyceraldehyde 3-phosphate  (intracellular)
   KEGG R07159

6. pyruvate:ferredoxin 2-oxidoreductase (CoA-acetylating), EC 1.2.7.-, 1.2.7.1
   H(+) + CO(2) + reduced ferredoxin + acetyl-CoA(4-) <-> CoA + oxidized ferredoxin + pyruvate  (intracellular)
   Genes: Alvin_0803 or Alvin_0804 or Alvin_0805 or Alvin_0264 or Alvin_1172 or MetaCyc_GCJK_271_MONOMER or MetaCyc_GCJK_2684_MONOMER
   KEGG R01196

7. pyruvate:thiamin diphosphate acetaldehydetransferase (decarboxylating), EC 1.2.4.1, 2.2.1.6, 4.1.1.1
   H(+) + H(+) + pyruvate + Thiamine diphosphate <-> CO(2) + 2-Hydroxyethyl-ThPP  (intracellular)
   Genes: Alvin_0805 or Alvin_0948 or Alvin_0949 or Alvin_0803 or Alvin_0804
   KEGG R00014

8. R03270, EC 1.2.4.1
   H(+) + [Dihydrolipoyllysine-residue acetyltransferase] S-acetyldihydrolipoyllysine + Thiamine diphosphate <-> 2-Hydroxyethyl-ThPP + Enzyme N6-(lipoyl)lysine  (intracellular)
   Genes: Alvin_0805 or Alvin_0803 or Alvin_0804
   KEGG R03270

9. enzyme N6-(dihydrolipoyl)lysine:NAD+ oxidoreductase, EC 1.8.1.4
   H(+) + NADH(2-) + Enzyme N6-(lipoyl)lysine <-> dihydrolipoylprotein + NAD(+)  (intracellular)
   Genes: Alvin_0803 or Alvin_0292 or Alvin_0293 or Alvin_0804 or Alvin_0805
   KEGG R07618

10. acetyl-CoA:enzyme N6-(dihydrolipoyl)lysine S-acetyltransferase, EC 2.3.1.12
   dihydrolipoylprotein + acetyl-CoA(4-) <-> CoA + [Dihydrolipoyllysine-residue acetyltransferase] S-acetyldihydrolipoyllysine  (intracellular)
   Genes: Alvin_0804 or Alvin_0803 or Alvin_0805
   KEGG R02569

11. (S)-Lactate:NAD+ oxidoreductase, EC 1.1.1.27
   H(+) + NADH(2-) + pyruvate <-> (S)-lactate + NAD(+)  (intracellular)
   KEGG R00703

12. ethanol:NAD+ oxidoreductase, EC 1.1.1.1, 1.1.1.6, 1.1.1.71, 1.1.1.78
   H(+) + NADH(2-) + acetaldehyde <-> ethanol + NAD(+)  (intracellular)
   Genes: MetaCyc_GCJK_1488_MONOMER
   KEGG R00754

13. ATP:oxaloacetate carboxy-lyase (transphosphorylating;phosphoenolpyruvate-forming), EC 4.1.1.49
   CO(2) + ADP + phosphoenolpyruvate <-> ATP + oxaloacetate  (intracellular)
   Genes: Alvin_1133 or Alvin_2986 or MetaCyc_GCJK_1150_MONOMER
   KEGG R00341

14. GTP:oxaloacetate carboxy-lyase (adding GTP;phosphoenolpyruvate-forming), EC 4.1.1.32
   H(+) + oxaloacetate + GTP <-> CO(2) + GDP(2-) + phosphoenolpyruvate  (intracellular)
   Genes: Alvin_1133 or Alvin_2986
   KEGG R00431

15. ITP:oxaloacetate carboxy-lyase (adding ITP; phosphoenolpyruvate-forming), EC 4.1.1.32, 4.1.1.49
   H(+) + CO(2) + phosphoenolpyruvate + IDP <-> ITP(3-) + oxaloacetate  (intracellular)
   Genes: Alvin_1133 or Alvin_2986
   KEGG R00726

16. ATP:pyruvate 2-O-phosphotransferase, EC 2.7.1.40
   pyruvate + ATP <-> H(+) + ADP + phosphoenolpyruvate  (intracellular)
   Genes: Alvin_0313 or Alvin_1280 or Alvin_0839 or MetaCyc_GCJK_320_MONOMER
   KEGG R00200

17. 2-phospho-D-glycerate hydro-lyase (phosphoenolpyruvate-forming), EC 4.2.1.11
   H2O + phosphoenolpyruvate <-> 2-phospho-D-glycerate  (intracellular)
   Genes: Alvin_0391 or MetaCyc_GCJK_399_MONOMER
   KEGG R00658

18. 2-Phospho-D-glycerate 2,3-phosphomutase, EC 5.4.2.1, 5.4.2.4
   3-phospho-D-glycerate <-> 2-phospho-D-glycerate  (intracellular)
   Genes: Alvin_1552 or Alvin_2702 or MetaCyc_GCJK_861_MONOMER or MetaCyc_GCJK_1340_MONOMER or MetaCyc_GCJK_2763_MONOMER or MetaCyc_GCJK_1575_MONOMER
   KEGG R01518

19. ATP:D-fructose-6-phosphate 1-phosphotransferase, EC 2.7.1.11
   H(+) + D-fructofuranose 1,6-bisphosphate(4-) + ADP <-> ATP + beta-D-fructofuranose 6-phosphate(2-)  (intracellular)
   Genes: Alvin_2908 or Alvin_0677 or MetaCyc_GCJK_2973_MONOMER
   KEGG R00756, R04779

20. D-Fructose-1,6-bisphosphate 1-phosphohydrolase, EC 3.1.3.11
   H2O + D-fructofuranose 1,6-bisphosphate(4-) <-> beta-D-fructofuranose 6-phosphate(2-) + phosphate  (intracellular)
   Genes: Alvin_0677 or Alvin_2908 or MetaCyc_GCJK_688_MONOMER
   KEGG R00762, R04780

21. alpha-D-Glucose 6-phosphate ketol-isomerase, EC 5.3.1.9
   beta-D-fructofuranose 6-phosphate(2-) <-> alpha-D-glucose 6-phosphate(2-)  (intracellular)
   Genes: Alvin_2739 or MetaCyc_GCJK_2801_MONOMER
   KEGG R02740

22. alpha-D-Glucose 1-phosphate 1,6-phosphomutase, EC 5.4.2.10, 5.4.2.2, 5.4.2.5, 5.4.2.6, 5.4.2.8
   alpha-D-glucose 6-phosphate(2-) <-> alpha-D-glucose 1-phosphate(2-)  (intracellular)
   Genes: Alvin_1415 or MetaCyc_GCJK_1434_MONOMER or MetaCyc_GCJK_2879_MONOMER
   KEGG R00959

23. alpha-D-Glucose 6-phosphate ketol-isomerase, EC 5.1.3.15, 5.3.1.9
   alpha-D-glucose 6-phosphate(2-) <-> beta-D-glucose 6-phosphate(2-)  (intracellular)
   Genes: Alvin_2739 or Alvin_2104
   KEGG R02739

24. D-glucose-6-phosphate aldose-ketose-isomerase, EC 5.3.1.9
   beta-D-fructofuranose 6-phosphate(2-) <-> beta-D-glucose 6-phosphate(2-)  (intracellular)
   Genes: Alvin_2739 or MetaCyc_GCJK_2801_MONOMER
   KEGG R00771, R03321

25. ATP:beta-D-glucose 6-phosphotransferase, EC 2.7.1.1, 2.7.1.2
   H(+) + beta-D-glucose 6-phosphate(2-) + ADP <-> beta-D-glucose + ATP  (intracellular)
   Genes: Alvin_1326 or MetaCyc_GCJK_1344_MONOMER
   KEGG R01600

26. Polyphosphate:D-glucose 6-phosphotransferase, EC 2.7.1.63
   beta-D-glucose + an oligophosphate <-> an oligophosphate + beta-D-glucose 6-phosphate(2-)  (intracellular)
   Genes: Alvin_1326
   KEGG R02187

27. Polyphosphate:D-glucose 6-phosphotransferase, EC 2.7.1.63
   an oligophosphate + alpha-D-glucose <-> an oligophosphate + alpha-D-glucose 6-phosphate(2-)  (intracellular)
   Genes: Alvin_1326
   KEGG R02189

28. ATP:alpha-D-glucose 6-phosphotransferase, EC 2.7.1.1, 2.7.1.2
   H(+) + alpha-D-glucose 6-phosphate(2-) + ADP <-> ATP + alpha-D-glucose  (intracellular)
   Genes: Alvin_1326
   KEGG R01786

29. alpha-D-Glucose 6-phosphate phosphohydrolase, EC 3.1.3.9
   H2O + alpha-D-glucose 6-phosphate(2-) <-> phosphate + alpha-D-glucose  (intracellular)
   Genes: Alvin_1326
   KEGG R01788

30. ADP:D-glucose 6-phosphotransferase, EC 2.7.1.147
   H(+) + AMP + alpha-D-glucose 6-phosphate(2-) <-> ADP + alpha-D-glucose  (intracellular)
   Genes: Alvin_1326
   KEGG R09085

31. D-glucose 1-epimerase, EC 5.1.3.3
   beta-D-glucose <-> alpha-D-glucose  (intracellular)
   Genes: MetaCyc_GCJK_2147_MONOMER
   KEGG R01602

32. ADP:D-glucose 6-phosphotransferase, EC 2.7.1.147
   H(+) + AMP + beta-D-glucose 6-phosphate(2-) <-> beta-D-glucose + ADP  (intracellular)
   Genes: Alvin_1326
   KEGG R09086

33. ADP:D-fructose-6-phosphate 1-phosphotransferase, EC 2.7.1.146
   H(+) + AMP + D-fructofuranose 1,6-bisphosphate(4-) <-> ADP + beta-D-fructofuranose 6-phosphate(2-)  (intracellular)
   Genes: Alvin_0677 or Alvin_2908
   KEGG R05805, R09084

34. ATP:3-phospho-D-glycerate 1-phosphotransferase, EC 2.7.2.3
   3-phosphonato-D-glyceroyl phosphate(4-) + ADP <-> 3-phospho-D-glycerate + ATP  (intracellular)
   Genes: Alvin_0314 or MetaCyc_GCJK_321_MONOMER
   KEGG R01512

35. Acetate:CoA ligase (AMP-forming), EC 6.2.1.1
   diphosphate(3-) + AMP + acetyl-CoA(4-) <-> CoA + acetate + ATP  (intracellular)
   Genes: Alvin_0165 or MetaCyc_GCJK_171_MONOMER
   KEGG R00235

36. Acetate:CoA ligase (ADP-forming), EC 6.2.1.13
   CoA + acetate + ATP <-> acetyl-CoA(4-) + ADP + phosphate  (intracellular)
   Genes: Alvin_0165 or MetaCyc_GCJK_1755_MONOMER
   KEGG R00229

Subsystem: Glycolysis / Gluconeogenesis